Metabolic_model_2008_MOPS_glycerol_lb1000_GPR (medeirosfilho1/Integration-paeruginosa): Amino acids and related molecules
Organism: Pseudomonas aeruginosa PAO1
5 reactions and 7 genes.
The model file names no subsystems; reactions are grouped by the subsystem or pathway that their identifiers have in BiGG, VMH, KEGG or MetaCyc, so a group may be only a fragment of its pathway.

reaction | equation | compartment | EC | gene rule | PMID
DHAD3: dihydroxy-acid dehydratase (2,3-dihydroxy-3-methylpentanoate) | (R)-2,3-Dihydroxy-3-methylpentanoate => (R)-2-Oxo-3-methylpentanoate + H2O | cytosol | - | ilvD [PA0353] | -
ILEDHr: isoleucine dehydrogenase | H2O + L-Isoleucine + NAD+ <=> (R)-2-Oxo-3-methylpentanoate + H+ + NADH + Ammonium | cytosol | 1.4.1.20, 1.4.1.9 | ldh [PA3418] | -
DKMD3M: 1,2-dihydroxy-3-keto-5-methylthiopentene dioxygenase (3-methylthiopropionate) | 1,2-dihydroxy-3-keto-5-methylthiopentene + O2 => 3-Methylthiopropionate + Carbon monoxide + Formate | cytosol | - | PA1684 | -
FMETDF: formylmethionine deformylase | N-Formyl-L-methionine + H2O => Formate + L-Methionine | cytosol | 3.5.1.31 | PA1122 | -
HIBD: 3-hydroxyisobutyrate dehydrogenase | 3-Hydroxy-2-methylpropanoate + NAD+ => 2-Methyl-3-oxopropanoate + H+ + NADH | cytosol | - | PA0743 or PA2199 or mmsB [PA3569] | -